# Pentose and glucuronate interconversions - Levilactobacillus brevis KB290
KEGG pathway lbk00040
Organism: Levilactobacillus brevis KB290 (Prokaryotes > Bacteria > Bacilli > Levilactobacillus)
The steps and any description are KEGG's general ones. This genome's genes are matched to them by orthology.
Only part of this genome's gene assignments is listed here.
Class: Metabolism > Carbohydrate metabolism

[Reactions]
3-Dehydro-L-gulonate => 3-Dehydro-L-gulonate 6-phosphate. 3-Dehydro-L-gulonate + ATP <=> 3-Dehydro-L-gulonate 6-phosphate + ADP (R07127, EC 2.7.1.53). Catalysed by L-xylulokinase: LVISKB_2270.
L-Xylulose <=> L-Xylulose 5-phosphate. ATP + L-Xylulose <=> ADP + L-Xylulose 5-phosphate (R01901, EC 2.7.1.53). Catalysed by L-xylulokinase: LVISKB_2270.
D-Ribulose 5-phosphate <=> D-Xylulose 5-phosphate (R01529, EC 5.1.3.1). Catalysed by ribulose-phosphate 3-epimerase: LVISKB_1010.
L-Arabinose <=> L-Ribulose (R01761, EC 5.3.1.4). Catalysed by L-arabinose isomerase: LVISKB_1672.
L-Ribulose 5-phosphate <=> L-Xylulose 5-phosphate (R03244, EC 5.1.3.22). Catalysed by L-ribulose-5-phosphate 3-epimerase: LVISKB_2269.
L-Ribulose 5-phosphate <=> D-Xylulose 5-phosphate (R05850, EC 5.1.3.4). Catalysed by L-ribulose-5-phosphate 4-epimerase: LVISKB_1673.
